One subsystem of Path2Models BMID000000142182, a genome-scale metabolic model of Mesorhizobium australicum (strain LMG 24608 / HAMBI 3006 / WSM2073): 2 reactions and 2 genes.
The model assigns no subsystems; reactions are grouped by the KEGG pathway of their KEGG reaction, so a group may be only a fragment of its pathway. Arrows are two-way because the pipeline did not curate directions.

- 3-Hydroxy-2,6-dimethyl-5-methylene-heptanoyl-CoA <=> trans-2-Methyl-5-isopropylhexa-2,5-dienoyl-CoA + H2O in the intracellular. trans-2-Methyl-5-isopropylhexa-2,5-dienoyl-CoA hydro-lyase (EC 4.2.1.17), encoded by MESAU_RS29370 or MESAU_RS29540.
- 3-Hydroxy-2,6-dimethyl-5-methylene-heptanoyl-CoA <=> cis-2-Methyl-5-isopropylhexa-2,5-dienoyl-CoA + H2O in the intracellular. cis-2-Methyl-5-isopropylhexa-2,5-dienoyl-CoA hydro-lyase (EC 4.2.1.17), encoded by MESAU_RS29370 or MESAU_RS29540.

Genes: MESAU_RS29370, MESAU_RS29540

Subsystem: Limonene and pinene degradation